# Cardiolipin Biosynthesis CL(a-13:0/a-15:0/i-17:0/i-20:0) (SMP0044178, PW045082)

Organism: Homo sapiens
Category: Disease

## Reactions and transport
1. NADH + Dihydroxyacetone phosphate + Hydrogen Ion => NAD + Glycerol 3-phosphate; catalysed by Glycerol-3-phosphate dehydrogenase [NAD(+)], cytoplasmic (GPD1)
2. Anteisotridecanoyl-CoA + Glycerol 3-phosphate => Coenzyme A + LPA(a-13:0/0:0); catalysed by Glycerol-3-phosphate acyltransferase 1, mitochondrial (GPAM)
3. Anteisopentadecanoyl-CoA + LPA(a-13:0/0:0) => Coenzyme A + PA(a-13:0/a-15:0); catalysed by 1-acyl-sn-glycerol-3-phosphate acyltransferase epsilon (AGPAT5)
4. Cytidine triphosphate + PA(a-13:0/a-15:0) => CDP-DG(a-13:0/a-15:0) + Pyrophosphate; catalysed by Phosphatidate cytidylyltransferase 2 (CDS2); EC 2.7.7.41
5. CDP-DG(a-13:0/a-15:0) + Glycerol 3-phosphate => Cytidine monophosphate + PGP(a-13:0/a-15:0); catalysed by CDP-diacylglycerol--glycerol-3-phosphate 3-phosphatidyltransferase, mitochondrial (PGS1); EC 2.7.8.5
6. Water + PGP(a-13:0/a-15:0) => PG(a-13:0/a-15:0) + Phosphate; catalysed by Phosphatidylglycerophosphatase and protein-tyrosine phosphatase 1 (PTPMT1)
7. PG(a-13:0/a-15:0) + CDP-DG(i-17:0/i-20:0) => Cytidine monophosphate + CL(a-13:0/a-15:0/i-17:0/i-20:0); catalysed by Cardiolipin synthase (CRLS1)

## Linked pathways
Glycolysis via Dihydroxyacetone phosphate

## Proteins
Phosphatidate cytidylyltransferase 2 (CDS2, O95674); Cardiolipin synthase (CRLS1, Q9UJA2); CDP-diacylglycerol--glycerol-3-phosphate 3-phosphatidyltransferase, mitochondrial (PGS1, Q32NB8); Glycerol-3-phosphate acyltransferase 1, mitochondrial (GPAM, Q9HCL2); Glycerol-3-phosphate dehydrogenase [NAD(+)], cytoplasmic (GPD1, P21695); Phosphatidylglycerophosphatase and protein-tyrosine phosphatase 1 (PTPMT1, Q8WUK0); 1-acyl-sn-glycerol-3-phosphate acyltransferase epsilon (AGPAT5, Q9NUQ2)

## Metabolites
Anteisopentadecanoyl-CoA; Anteisotridecanoyl-CoA; CDP-DG(a-13:0/a-15:0); CDP-DG(i-17:0/i-20:0); CL(a-13:0/a-15:0/i-17:0/i-20:0); Coenzyme A; Cytidine monophosphate; Cytidine triphosphate; Dihydroxyacetone phosphate; Glycerol 3-phosphate; Hydrogen Ion; LPA(a-13:0/0:0); NAD; NADH; PA(a-13:0/a-15:0); PG(a-13:0/a-15:0); PGP(a-13:0/a-15:0); Phosphate; Pyrophosphate; Water

## Description
Cardiolipin (CL) is an important component of the inner mitochondrial membrane where it constitutes about 20% of the total lipid composition. It is essential for the optimal function of numerous enzymes that are involved in mitochondrial energy metabolism. (Wikipedia) Cardiolipin biosynthesis occurs mainly in the mitochondria, but there also exists an alternative synthesis route for CDP-diacylglycerol that takes place in the endoplasmic reticulum. This second route may supplement this pathway. All membrane-localized enzymes are coloured dark green in the image. First, dihydroxyacetone phosphate (or glycerone phosphate) from glycolysis is used by the cytosolic enzyme glycerol-3-phosphate dehydrogenase [NAD(+)] to synthesize sn-glycerol 3-phosphate. Second, the mitochondrial outer membrane enzyme glycerol-3-phosphate acyltransferase esterifies an acyl-group to the sn-1 position of sn-glycerol 3-phosphate to form 1-acyl-sn-glycerol 3-phosphate (lysophosphatidic acid or LPA). Third, the enzyme 1-acyl-sn-glycerol-3-phosphate acyltransferase converts LPA into phosphatidic acid (PA or 1,2-diacyl-sn-glycerol 3-phosphate) by esterifying an acyl-group to the sn-2 position of the glycerol backbone. PA is then transferred to the inner mitochondrial membrane to continue cardiolipin synthesis. Fourth, magnesium-dependent phosphatidate cytidylyltransferase catalyzes the conversion of PA into CDP-diacylglycerol. Fifth, CDP-diacylglycerol--glycerol-3-phosphate 3-phosphatidyltransferase synthesizes phosphatidylglycerophosphate (PGP). Sixth, phosphatidylglycerophosphatase and protein-tyrosine phosphatase dephosphorylates PGP to form phosphatidylglycerol (PG). Last, cardiolipin synthase catalyzes the synthesis of cardiolipin by transferring a phosphatidyl group from a second CDP-diacylglycerol to PG. It requires a divalent metal cation cofactor. Newly synthesized cardiolipins undergo remodeling, a process carried out by the enzyme tafazzin. A mutated tafazzin gene disrupts this post-synthetic remodeling and causes Barth syndrome (BTHS), an X-linked human disease (PMID: 16973164). BTHS patients seem to lack acyl specificity and consequently, many potential cardiolipin species can exist (PMID: 16226238).

## References
PMID 16678169, PMID 21173190, PMID 22409430, PMID 18238778, PMID 16460752, PMID 24549054, PMID 7772607, PMID 14702039, PMID 17974005